Transport, Inner Membrane in an organism or community that the file does not name (part 2 of 2)
Subsystem of SRR9275357.asm1 (Gibbons-Lab/2021_microbiome_course_data), a genome-scale metabolic model of an organism or community that the file does not name. It holds 204 reactions and 97 genes.
The model file names no subsystems; reactions are grouped by the subsystem or pathway that their identifiers have in BiGG, VMH, KEGG or MetaCyc, so a group may be only a fragment of its pathway.

106. Phosphatidate transport via ABC system (n-C12:0, periplasm)
   ATP [cytosol] + H2O [cytosol] + 1,2-didodecanoyl-sn-glycerol 3-phosphate [cytosol] -> ADP [cytosol] + H+ [cytosol] + 1,2-didodecanoyl-sn-glycerol 3-phosphate [periplasm] + Phosphate [cytosol]
   Genes: k141_21_31

107. Phosphatidate transport via ABC system (n-C14:0, periplasm)
   ATP [cytosol] + H2O [cytosol] + 1,2-ditetradecanoyl-sn-glycerol 3-phosphate [cytosol] -> ADP [cytosol] + H+ [cytosol] + 1,2-ditetradecanoyl-sn-glycerol 3-phosphate [periplasm] + Phosphate [cytosol]
   Genes: k141_21_31

108. Phosphatidate transport via ABC system (n-C14:1, periplasm)
   ATP [cytosol] + H2O [cytosol] + 1,2-ditetradec-7-enoyl-sn-glycerol 3-phosphate [cytosol] -> ADP [cytosol] + H+ [cytosol] + 1,2-ditetradec-7-enoyl-sn-glycerol 3-phosphate [periplasm] + Phosphate [cytosol]
   Genes: k141_21_31

109. Phosphatidate transport via ABC system (n-C16:0, periplasm)
   ATP [cytosol] + H2O [cytosol] + 1,2-dihexadecanoyl-sn-glycerol 3-phosphate [cytosol] -> ADP [cytosol] + H+ [cytosol] + 1,2-dihexadecanoyl-sn-glycerol 3-phosphate [periplasm] + Phosphate [cytosol]
   Genes: k141_21_31

110. Phosphatidate transport via ABC system (n-C16:1, periplasm)
   ATP [cytosol] + H2O [cytosol] + 1,2-dihexadec-9-enoyl-sn-glycerol 3-phosphate [cytosol] -> ADP [cytosol] + H+ [cytosol] + 1,2-dihexadec-9-enoyl-sn-glycerol 3-phosphate [periplasm] + Phosphate [cytosol]
   Genes: k141_21_31

111. Phosphatidate transport via ABC system (n-C18:0, periplasm)
   ATP [cytosol] + H2O [cytosol] + 1,2-dioctadecanoyl-sn-glycerol 3-phosphate [cytosol] -> ADP [cytosol] + H+ [cytosol] + 1,2-dioctadecanoyl-sn-glycerol 3-phosphate [periplasm] + Phosphate [cytosol]
   Genes: k141_21_31

112. Phosphatidate transport via ABC system (n-C18:1, periplasm)
   ATP [cytosol] + H2O [cytosol] + 1,2-dioctadec-11-enoyl-sn-glycerol 3-phosphate [cytosol] -> ADP [cytosol] + H+ [cytosol] + 1,2-dioctadec-11-enoyl-sn-glycerol 3-phosphate [periplasm] + Phosphate [cytosol]
   Genes: k141_21_31

113. Phosphatidylethanolamine transport via ABC system (n-C12:0, periplasm)
   ATP [cytosol] + H2O [cytosol] + Phosphatidylethanolamine (didodecanoyl, n-C12:0) [cytosol] -> ADP [cytosol] + H+ [cytosol] + Phosphatidylethanolamine (didodecanoyl, n-C12:0) [periplasm] + Phosphate [cytosol]
   Genes: k141_21_31

114. Phosphatidylethanolamine transport via ABC system (n-C14:0, periplasm)
   ATP [cytosol] + H2O [cytosol] + Phosphatidylethanolamine (ditetradecanoyl, n-C14:0) [cytosol] -> ADP [cytosol] + H+ [cytosol] + Phosphatidylethanolamine (ditetradecanoyl, n-C14:0) [periplasm] + Phosphate [cytosol]
   Genes: k141_21_31

115. Phosphatidylethanolamine transport via ABC system (n-C14:1, periplasm)
   ATP [cytosol] + H2O [cytosol] + Phosphatidylethanolamine (ditetradec-7-enoyl, n-C14:1) [cytosol] -> ADP [cytosol] + H+ [cytosol] + Phosphatidylethanolamine (ditetradec-7-enoyl, n-C14:1) [periplasm] + Phosphate [cytosol]
   Genes: k141_21_31

116. Phosphatidylethanolamine transport via ABC system (n-C16:0, periplasm)
   ATP [cytosol] + H2O [cytosol] + Phosphatidylethanolamine (dihexadecanoyl, n-C16:0) [cytosol] -> ADP [cytosol] + H+ [cytosol] + Phosphatidylethanolamine (dihexadecanoyl, n-C16:0) [periplasm] + Phosphate [cytosol]
   Genes: k141_21_31

117. Phosphatidylethanolamine transport via ABC system (n-C16:1, periplasm)
   ATP [cytosol] + H2O [cytosol] + Phosphatidylethanolamine (dihexadec-9enoyl, n-C16:1) [cytosol] -> ADP [cytosol] + H+ [cytosol] + Phosphatidylethanolamine (dihexadec-9enoyl, n-C16:1) [periplasm] + Phosphate [cytosol]
   Genes: k141_21_31

118. Phosphatidylethanolamine transport via ABC system (n-C18:0, periplasm)
   ATP [cytosol] + H2O [cytosol] + Phosphatidylethanolamine (dioctadecanoyl, n-C18:0) [cytosol] -> ADP [cytosol] + H+ [cytosol] + Phosphatidylethanolamine (dioctadecanoyl, n-C18:0) [periplasm] + Phosphate [cytosol]
   Genes: k141_21_31

119. Phosphatidylethanolamine transport via ABC system (n-C18:1, periplasm)
   ATP [cytosol] + H2O [cytosol] + Phosphatidylethanolamine (dioctadec-11-enoyl, n-C18:1) [cytosol] -> ADP [cytosol] + H+ [cytosol] + Phosphatidylethanolamine (dioctadec-11-enoyl, n-C18:1) [periplasm] + Phosphate [cytosol]
   Genes: k141_21_31

120. Phosphatidylglycerol transport via ABC system (n-C12:0, periplasm)
   ATP [cytosol] + H2O [cytosol] + Phosphatidylglycerol (didodecanoyl, n-C12:0) [cytosol] -> ADP [cytosol] + H+ [cytosol] + Phosphatidylglycerol (didodecanoyl, n-C12:0) [periplasm] + Phosphate [cytosol]
   Genes: k141_21_31

121. Phosphatidylglycerol transport via ABC system (n-C14:0, periplasm)
   ATP [cytosol] + H2O [cytosol] + Phosphatidylglycerol (ditetradecanoyl, n-C14:0) [cytosol] -> ADP [cytosol] + H+ [cytosol] + Phosphatidylglycerol (ditetradecanoyl, n-C14:0) [periplasm] + Phosphate [cytosol]
   Genes: k141_21_31

122. Phosphatidylglycerol transport via ABC system (n-C14:1, periplasm)
   ATP [cytosol] + H2O [cytosol] + Phosphatidylglycerol (ditetradec-7-enoyl, n-C14:1) [cytosol] -> ADP [cytosol] + H+ [cytosol] + Phosphatidylglycerol (ditetradec-7-enoyl, n-C14:1) [periplasm] + Phosphate [cytosol]
   Genes: k141_21_31

123. Phosphatidylglycerol transport via ABC system (n-C16:0, periplasm)
   ATP [cytosol] + H2O [cytosol] + Phosphatidylglycerol (dihexadecanoyl, n-C16:0) [cytosol] -> ADP [cytosol] + H+ [cytosol] + Phosphatidylglycerol (dihexadecanoyl, n-C16:0) [periplasm] + Phosphate [cytosol]
   Genes: k141_21_31

124. Phosphatidylglycerol transport via ABC system (n-C16:1, periplasm)
   ATP [cytosol] + H2O [cytosol] + Phosphatidylglycerol (dihexadec-9-enoyl, n-C16:1) [cytosol] -> ADP [cytosol] + H+ [cytosol] + Phosphatidylglycerol (dihexadec-9-enoyl, n-C16:1) [periplasm] + Phosphate [cytosol]
   Genes: k141_21_31

125. Phosphatidylglycerol transport via ABC system (n-C18:0, periplasm)
   ATP [cytosol] + H2O [cytosol] + Phosphatidylglycerol (dioctadecanoyl, n-C18:0) [cytosol] -> ADP [cytosol] + H+ [cytosol] + Phosphatidylglycerol (dioctadecanoyl, n-C18:0) [periplasm] + Phosphate [cytosol]
   Genes: k141_21_31

126. Phosphatidylglycerol transport via ABC system (n-C18:1, periplasm)
   ATP [cytosol] + H2O [cytosol] + Phosphatidylglycerol (dioctadec-11-enoyl, n-C18:1) [cytosol] -> ADP [cytosol] + H+ [cytosol] + Phosphatidylglycerol (dioctadec-11-enoyl, n-C18:1) [periplasm] + Phosphate [cytosol]
   Genes: k141_21_31

127. Phosphatidylglycerophosphate transport via ABC system (n-C12:0, periplasm)
   ATP [cytosol] + H2O [cytosol] + Phosphatidylglycerophosphate (didodecanoyl, n-C12:0) [cytosol] -> ADP [cytosol] + H+ [cytosol] + Phosphatidylglycerophosphate (didodecanoyl, n-C12:0) [periplasm] + Phosphate [cytosol]
   Genes: k141_21_31

128. Phosphatidylglycerophosphate transport via ABC system (n-C14:0, periplasm)
   ATP [cytosol] + H2O [cytosol] + Phosphatidylglycerophosphate (ditetradecanoyl, n-C14:0) [cytosol] -> ADP [cytosol] + H+ [cytosol] + Phosphatidylglycerophosphate (ditetradecanoyl, n-C14:0) [periplasm] + Phosphate [cytosol]
   Genes: k141_21_31

129. Phosphatidylglycerophosphate transport via ABC system (n-C14:1, periplasm)
   ATP [cytosol] + H2O [cytosol] + Phosphatidylglycerophosphate (ditetradec-7-enoyl, n-C14:1) [cytosol] -> ADP [cytosol] + H+ [cytosol] + Phosphatidylglycerophosphate (ditetradec-7-enoyl, n-C14:1) [periplasm] + Phosphate [cytosol]
   Genes: k141_21_31

130. Phosphatidylglycerophosphate transport via ABC system (n-C16:0, periplasm)
   ATP [cytosol] + H2O [cytosol] + Phosphatidylglycerophosphate (dihexadecanoyl, n-C16:0) [cytosol] -> ADP [cytosol] + H+ [cytosol] + Phosphatidylglycerophosphate (dihexadecanoyl, n-C16:0) [periplasm] + Phosphate [cytosol]
   Genes: k141_21_31

131. Phosphatidylglycerophosphate transport via ABC system (n-C16:1, periplasm)
   ATP [cytosol] + H2O [cytosol] + Phosphatidylglycerophosphate (dihexadec-9-enoyl, n-C16:1) [cytosol] -> ADP [cytosol] + H+ [cytosol] + Phosphatidylglycerophosphate (dihexadec-9-enoyl, n-C16:1) [periplasm] + Phosphate [cytosol]
   Genes: k141_21_31

132. Phosphatidylglycerophosphate transport via ABC system (n-C18:0, periplasm)
   ATP [cytosol] + H2O [cytosol] + Phosphatidylglycerophosphate (dioctadecanoyl, n-C18:0) [cytosol] -> ADP [cytosol] + H+ [cytosol] + Phosphatidylglycerophosphate (dioctadecanoyl, n-C18:0) [periplasm] + Phosphate [cytosol]
   Genes: k141_21_31

133. Phosphatidylglycerophosphate transport via ABC system (n-C18:1, periplasm)
   ATP [cytosol] + H2O [cytosol] + Phosphatidylglycerophosphate (dioctadec-11-enoyl, n-C18:1) [cytosol] -> ADP [cytosol] + H+ [cytosol] + Phosphatidylglycerophosphate (dioctadec-11-enoyl, n-C18:1) [periplasm] + Phosphate [cytosol]
   Genes: k141_21_31

134. L-phenylalanine reversible transport via proton symport (periplasm)
   H+ [periplasm] + L-Phenylalanine [periplasm] -> H+ [cytosol] + L-Phenylalanine [cytosol]
   Genes: k141_21_7

135. Na+/Propionate symporter (periplasm)
   Sodium [periplasm] + Propionate (n-C3:0) [periplasm] -> Sodium [cytosol] + Propionate (n-C3:0) [cytosol]
   Genes: k141_53_23

136. L-proline transport via ABC system (periplasm)
   ATP [cytosol] + H2O [cytosol] + L-Proline [periplasm] -> ADP [cytosol] + H+ [cytosol] + Phosphate [cytosol] + L-Proline [cytosol]
   Genes: k141_16_52 or k141_23_9 or (k141_18_54 and k141_36_23 and k141_36_25) or (k141_43_15 and k141_43_16 and k141_43_17 and k141_43_18)

137. L-proline reversible transport via proton symport (periplasm)
   H+ [periplasm] + L-Proline [periplasm] -> H+ [cytosol] + L-Proline [cytosol]
   Genes: k141_21_7 or k141_36_32

138. Na+/Proline-L symporter (periplasm)
   Sodium [periplasm] + L-Proline [periplasm] -> Sodium [cytosol] + L-Proline [cytosol]
   Genes: k141_53_23

139. Putrescine transport via ABC system (periplasm), EC 3.6.3.31
   ATP [cytosol] + H2O [cytosol] + Putrescine [periplasm] -> ADP [cytosol] + H+ [cytosol] + Phosphate [cytosol] + Putrescine [cytosol]
   Genes: k141_14_47 or k141_20_27 or k141_21_56 or k141_70_92 or (k141_21_41 and k141_70_92) or (k141_6_101 and k141_70_92)

140. Putrescine transport in via proton symport
   H+ [periplasm] + Putrescine [periplasm] -> H+ [cytosol] + Putrescine [cytosol]
   Genes: k141_56_8

141. Quinate transport (periplasm)
   Quinate [periplasm] <-> Quinate [cytosol]

142. Quinateproton symport transport
   H+ [periplasm] + Quinate [periplasm] -> H+ [cytosol] + Quinate [cytosol]
   Genes: k141_63_61

143. R 3 Hydroxy acid transport diffusion C142   periplasm
   3 hydroxy 5Z 8Z tetradecedienic acid [periplasm] <-> 3 hydroxy 5Z 8Z tetradecedienic acid [cytosol]

144. D-ribose transport via ABC system (periplasm), EC 3.6.3.17
   ATP [cytosol] + H2O [cytosol] + D-Ribose [periplasm] -> ADP [cytosol] + H+ [cytosol] + Phosphate [cytosol] + D-Ribose [cytosol]
   Genes: k141_79_5 or (k141_36_10 and k141_79_5) or (k141_21_48 and k141_35_18 and k141_36_11) or (k141_36_10 and k141_36_11 and k141_36_13) or (k141_36_11 and k141_36_12 and k141_36_13) or (k141_36_11 and k141_36_13 and k141_79_5) or (k141_36_10 and k141_36_11 and k141_36_12 and k141_36_13)

145. Salmochelin S4 transport via ABC system periplasm
   ATP [cytosol] + H2O [cytosol] + Salmochelin-S4 [cytosol] -> ADP [cytosol] + H+ [cytosol] + Phosphate [cytosol] + Salmochelin-S4 [periplasm]
   Genes: k141_21_30

146. Shikimate transport in via proton symport (periplasm)
   H+ [periplasm] + Shikimate [periplasm] -> H+ [cytosol] + Shikimate [cytosol]
   Genes: k141_63_61

147. Sulfite transport via ABC system (periplasm)
   ATP [cytosol] + H2O [cytosol] + Sulfite [periplasm] -> ADP [cytosol] + H+ [cytosol] + Phosphate [cytosol] + Sulfite [cytosol]
   Genes: k141_70_92 or (k141_25_14 and k141_70_92)

148. Sucrose transport via PEP:Pyr  (periplasm)
   Phosphoenolpyruvate [cytosol] + Sucrose [periplasm] -> Pyruvate [cytosol] + Sucrose 6-phosphate [cytosol]
   Genes: k141_31_74 or k141_46_58

149. Thymine transport out via proton antiport  periplasm
   H+ [periplasm] + Thymine [periplasm] -> H+ [cytosol] + Thymine [cytosol]
   Genes: k141_70_32

150. Trinitrotoluene transport via diffusion  periplasm to cytosol  irreversible
   2 4 6 Trinitrotoluene [periplasm] -> 2 4 6 Trinitrotoluene [cytosol]

151. Trehalose transport via PEP:Pyr PTS (periplasm), EC 2.7.1.69
   Phosphoenolpyruvate [cytosol] + Trehalose [periplasm] -> Pyruvate [cytosol] + Alpha,alpha'-Trehalose 6-phosphate [cytosol]
   Genes: k141_31_74

152. L-tryptophan reversible transport via proton symport (periplasm)
   H+ [periplasm] + L-Tryptophan [periplasm] -> H+ [cytosol] + L-Tryptophan [cytosol]
   Genes: k141_21_7

153. L-tyrosine reversible transport via proton symport (periplasm)
   H+ [periplasm] + L-Tyrosine [periplasm] -> H+ [cytosol] + L-Tyrosine [cytosol]
   Genes: k141_21_7

154. UHBZ1t LPAREN pp RPAREN
   4-Hydroxybenzoate [periplasm] + H+ [periplasm] -> 4-Hydroxybenzoate [cytosol] + H+ [cytosol]
   Genes: k141_6_49

155. Uric acid transporter
   H+ [periplasm] + Urate [periplasm] -> H+ [cytosol] + Urate [cytosol]
   Genes: k141_57_26

156. Uracil transport in via proton symport (periplasm)
   H+ [periplasm] + Uracil [periplasm] -> H+ [cytosol] + Uracil [cytosol]
   Genes: k141_57_26 or k141_57_5

157. Urea transport via facilitate diffusion (periplasm)
   Urea [periplasm] <-> Urea [cytosol]
   Genes: k141_31_73

158. Xanthine transport in via proton symport (periplasm)
   H+ [periplasm] + Xanthine [periplasm] -> H+ [cytosol] + Xanthine [cytosol]
   Genes: k141_57_26 or k141_57_5

159. Xanthine reversible transport (periplasm)
   Xanthine [periplasm] <-> Xanthine [cytosol]

160. D-xylose transport via ABC system (periplasm)
   ATP [cytosol] + H2O [cytosol] + D-Xylose [periplasm] -> ADP [cytosol] + H+ [cytosol] + Phosphate [cytosol] + D-Xylose [cytosol]
   Genes: (k141_79_5 and k141_79_6) or (k141_79_4 and k141_79_5 and k141_79_6)

161. D-xylose transport in via proton symport (periplasm)
   H+ [periplasm] + D-Xylose [periplasm] -> H+ [cytosol] + D-Xylose [cytosol]
   Genes: k141_46_57

162. Autoinducer-2 ABC transporter
   ATP [cytosol] + H2O [cytosol] + (2R,4S)-2-methyl-2,3,3,4-tetrahydroxytetrahydrofuran [periplasm] -> ADP [cytosol] + H+ [cytosol] + (2R,4S)-2-methyl-2,3,3,4-tetrahydroxytetrahydrofuran [cytosol] + Phosphate [cytosol]
   Genes: k141_29_3 and k141_36_10

163. Quorum signal AI-2 exporter
   (2R,4S)-2-methyl-2,3,3,4-tetrahydroxytetrahydrofuran [cytosol] -> (2R,4S)-2-methyl-2,3,3,4-tetrahydroxytetrahydrofuran [periplasm]

164. L-arabinose transport via ABC system (periplasm), EC 3.6.3.17
   L-Arabinose [periplasm] + ATP [cytosol] + H2O [cytosol] -> ADP [cytosol] + L-Arabinose [cytosol] + H+ [cytosol] + Phosphate [cytosol]
   Genes: k141_36_12 or k141_79_2 or k141_79_5

165. L-arabinose transport via proton antiport (periplasm)
   L-Arabinose [cytosol] + H+ [periplasm] -> L-Arabinose [periplasm] + H+ [cytosol]

166. L-arabinose transport via proton symport (periplasm)
   L-Arabinose [periplasm] + H+ [periplasm] -> L-Arabinose [cytosol] + H+ [cytosol]
   Genes: k141_46_57

167. Arsenate reversible transport via symport (periplasm)
   Arsenate [periplasm] + H+ [periplasm] -> Arsenate [cytosol] + H+ [cytosol]
   Genes: k141_57_11

168. Arsenate transporter via sodium antiport (periplasm)
   Arsenate [cytosol] + Sodium [periplasm] -> Arsenate [periplasm] + Sodium [cytosol]
   Genes: k141_70_80

169. D-carnitine transport via ABC system (periplasm)
   ATP [cytosol] + D-Carnitine [periplasm] + H2O [cytosol] -> ADP [cytosol] + D-Carnitine [cytosol] + H+ [cytosol] + Phosphate [cytosol]
   Genes: k141_23_9

170. L-carnitine/D-carnitine antiporter (periplasm)
   D-Carnitine [cytosol] + L-Carnitine [periplasm] -> D-Carnitine [periplasm] + L-Carnitine [cytosol]

171. D-carnitine outward transport (H+ antiport)
   D-Carnitine [periplasm] + H+ [periplasm] -> D-Carnitine [cytosol] + H+ [cytosol]
   Genes: k141_36_32

172. Chromate transport via ABC system (periplasm)
   ATP [cytosol] + Chromate [periplasm] + H2O [cytosol] -> ADP [cytosol] + Chromate [cytosol] + H+ [cytosol] + Phosphate [cytosol]
   Genes: k141_70_92 or (k141_25_14 and k141_70_92)

173. Chromate transport out via proton antiport (cytoplasm to periplasm)
   Chromate [cytosol] + H+ [periplasm] -> Chromate [periplasm] + H+ [cytosol]

174. L-cysteine export via ABC system (cytoplasm to periplasm), EC 3.6.3.21
   ATP [cytosol] + L-Cysteine [cytosol] + H2O [cytosol] -> ADP [cytosol] + L-Cysteine [periplasm] + H+ [cytosol] + Phosphate [cytosol]
   Genes: k141_35_24 or (k141_21_31 and k141_35_24) or (k141_35_24 and k141_51_19)

175. L-cysteine uptake via ABC system (periplasm), EC 3.6.3.21
   ATP [cytosol] + L-Cysteine [periplasm] + H2O [cytosol] -> ADP [cytosol] + L-Cysteine [cytosol] + H+ [cytosol] + Phosphate [cytosol]
   Genes: (k141_18_52 and k141_18_53 and k141_18_55) or (k141_18_52 and k141_18_53 and k141_20_21)

176. D-arabinose transport via ABC system (periplasm)
   D Arabinose [periplasm] + ATP [cytosol] + H2O [cytosol] -> ADP [cytosol] + D Arabinose [cytosol] + H+ [cytosol] + Phosphate [cytosol]
   Genes: k141_79_2 or k141_79_5

177. D-arabinose transport via proton antiport (periplasm)
   D Arabinose [cytosol] + H+ [periplasm] -> D Arabinose [periplasm] + H+ [cytosol]

178. D-arabinose transport via proton symport (periplasm)
   D Arabinose [periplasm] + H+ [periplasm] -> D Arabinose [cytosol] + H+ [cytosol]
   Genes: k141_46_57

179. Glycine betaine transport via ABC system (periplasm)
   ATP [cytosol] + Glycine betaine [periplasm] + H2O [cytosol] -> ADP [cytosol] + Glycine betaine [cytosol] + H+ [cytosol] + Phosphate [cytosol]
   Genes: k141_29_7

180. Glycine betaine transport via proton antiport (periplasm)
   Glycine betaine [cytosol] + H+ [periplasm] -> Glycine betaine [periplasm] + H+ [cytosol]

181. Glycine betaine transport via proton symport (periplasm)
   Glycine betaine [periplasm] + H+ [periplasm] -> Glycine betaine [cytosol] + H+ [cytosol]
   Genes: k141_36_32

182. Glycine transport in via proton symport (periplasm)
   Glycine [periplasm] + H+ [periplasm] -> Glycine [cytosol] + H+ [cytosol]
   Genes: k141_21_11

183. Glycine transport via facillitated diffusion
   Glycine [cytosol] <-> Glycine [periplasm]
   Genes: k141_31_73

184. Glutathione export via ABC system (cytoplasm to periplasm)
   ATP [cytosol] + Reduced glutathione [cytosol] + H2O [cytosol] -> ADP [cytosol] + Reduced glutathione [periplasm] + H+ [cytosol] + Phosphate [cytosol]
   Genes: k141_21_31 or k141_35_24 or (k141_21_31 and k141_35_24) or (k141_35_24 and k141_51_19)

185. Reduced glutathione via ABC system (periplasm)
   ATP [cytosol] + Reduced glutathione [periplasm] + H2O [cytosol] -> ADP [cytosol] + Reduced glutathione [cytosol] + H+ [cytosol] + Phosphate [cytosol]
   Genes: (k141_6_40 and k141_6_41 and k141_6_79) or (k141_6_40 and k141_6_41 and k141_6_42 and k141_6_79)

186. L-isoleucine transport via ABC system (periplasm)
   ATP [cytosol] + H2O [cytosol] + L-Isoleucine [periplasm] -> ADP [cytosol] + H+ [cytosol] + L-Isoleucine [cytosol] + Phosphate [cytosol]
   Genes: (k141_18_54 and k141_36_23 and k141_36_25) or (k141_43_15 and k141_43_16 and k141_43_17 and k141_43_18)

187. L-isoleucine transport out via proton antiport (periplasm)
   H+ [periplasm] + L-Isoleucine [cytosol] -> H+ [cytosol] + L-Isoleucine [periplasm]
   Genes: k141_7_22

188. L-isoleucine reversible transport via proton symport (periplasm)
   H+ [periplasm] + L-Isoleucine [periplasm] -> H+ [cytosol] + L-Isoleucine [cytosol]
   Genes: k141_54_65

189. Lactose transport via proton aniport (periplasm)
   H+ [periplasm] + Lactose [cytosol] -> H+ [cytosol] + Lactose [periplasm]

190. Lactose transport via proton symport (periplasm)
   H+ [periplasm] + Lactose [periplasm] -> H+ [cytosol] + Lactose [cytosol]
   Genes: k141_18_25

191. L-leucine transport via ABC system (periplasm)
   ATP [cytosol] + H2O [cytosol] + L-Leucine [periplasm] -> ADP [cytosol] + H+ [cytosol] + L-Leucine [cytosol] + Phosphate [cytosol]
   Genes: (k141_18_54 and k141_36_23 and k141_36_25) or (k141_43_15 and k141_43_16 and k141_43_17 and k141_43_18)

192. L-leucine transport out via proton antiport (periplasm)
   H+ [periplasm] + L-Leucine [cytosol] -> H+ [cytosol] + L-Leucine [periplasm]
   Genes: k141_7_22

193. L-leucine reversible transport via proton symport (periplasm)
   H+ [periplasm] + L-Leucine [periplasm] -> H+ [cytosol] + L-Leucine [cytosol]
   Genes: k141_54_65

194. L-methionine transport via ABC system (periplasm)
   ATP [cytosol] + H2O [cytosol] + L-Methionine [periplasm] -> ADP [cytosol] + H+ [cytosol] + L-Methionine [cytosol] + Phosphate [cytosol]
   Genes: (k141_1_31 and k141_1_32) or (k141_1_32 and k141_1_33) or (k141_18_54 and k141_36_23 and k141_36_25)

195. L-methionine tranport out via proton antiport (periplasm)
   H+ [periplasm] + L-Methionine [cytosol] -> H+ [cytosol] + L-Methionine [periplasm]
   Genes: k141_7_22

196. Manganese transport in via permease (no H+)
   Manganese [cytosol] -> Manganese [periplasm]
   Genes: k141_31_52

197. Manganese (Mn+2) transport in via proton symport (periplasm)
   H+ [periplasm] + Manganese [periplasm] -> H+ [cytosol] + Manganese [cytosol]
   Genes: k141_35_13 or k141_70_43

198. Spermidine transport via ABC system (periplasm), EC 3.6.3.31
   ATP [cytosol] + H2O [cytosol] + Spermidine [periplasm] -> ADP [cytosol] + H+ [cytosol] + Phosphate [cytosol] + Spermidine [cytosol]
   Genes: k141_14_47 or k141_70_92 or (k141_21_41 and k141_70_92) or (k141_6_101 and k141_70_92)

199. Spermidine transport out via proton antiport (periplasm)
   H+ [periplasm] + Spermidine [cytosol] -> H+ [cytosol] + Spermidine [periplasm]

200. L-threonine transport via ABC system (periplasm)
   ATP [cytosol] + H2O [cytosol] + L-Threonine [periplasm] -> ADP [cytosol] + H+ [cytosol] + Phosphate [cytosol] + L-Threonine [cytosol]
   Genes: k141_43_15 and k141_43_16 and k141_43_17 and k141_43_18

201. L-threonine efflux transport via proton antiport (periplasm)
   H+ [periplasm] + L-Threonine [cytosol] -> H+ [cytosol] + L-Threonine [periplasm]
   Genes: k141_7_26

202. L-valine transport via ABC system (periplasm)
   ATP [cytosol] + H2O [cytosol] + L-Valine [periplasm] -> ADP [cytosol] + H+ [cytosol] + Phosphate [cytosol] + L-Valine [cytosol]
   Genes: (k141_18_54 and k141_36_23 and k141_36_25) or (k141_43_15 and k141_43_16 and k141_43_17 and k141_43_18)

203. L-valine transport out via proton antiport (periplasm)
   H+ [periplasm] + L-Valine [cytosol] -> H+ [cytosol] + L-Valine [periplasm]
   Genes: k141_7_22

204. L-valine reversible transport via proton symport (periplasm)
   H+ [periplasm] + L-Valine [periplasm] -> H+ [cytosol] + L-Valine [cytosol]
   Genes: k141_54_65